Cardiolipin Biosynthesis CL(14:0/22:6(4Z,7Z,10Z,13Z,16Z,19Z)/22:5(4Z,7Z,10Z,13Z,16Z)/14:0) (SMP0299513)

Organism: Mus musculus
Category: Metabolite Pathway / Metabolic

Summary
Cardiolipin (CL) is an important component of the inner mitochondrial membrane where it constitutes about 20% of the total lipid composition. It is essential for the optimal function of numerous enzymes that are involved in mitochondrial energy metabolism (Wikipedia). Cardiolipin biosynthesis occurs mainly in the mitochondria, but there also exists an alternative synthesis route for CDP-diacylglycerol that takes place in the endoplasmic reticulum. This second route may supplement this pathway. All membrane-localized enzymes are coloured dark green in the image. First, dihydroxyacetone phosphate (or glycerone phosphate) from glycolysis is used by the cytosolic enzyme glycerol-3-phosphate dehydrogenase [NAD(+)] to synthesize sn-glycerol 3-phosphate. Second, the mitochondrial outer membrane enzyme glycerol-3-phosphate acyltransferase esterifies an acyl-group to the sn-1 position of sn-glycerol 3-phosphate to form 1-acyl-sn-glycerol 3-phosphate (lysophosphatidic acid or LPA). Third, the enzyme 1-acyl-sn-glycerol-3-phosphate acyltransferase converts LPA into phosphatidic acid (PA or 1,2-diacyl-sn-glycerol 3-phosphate) by esterifying an acyl-group to the sn-2 position of the glycerol backbone. PA is then transferred to the inner mitochondrial membrane to continue cardiolipin synthesis. Fourth, magnesium-dependent phosphatidate cytidylyltransferase catalyzes the conversion of PA into CDP-diacylglycerol. Fifth, CDP-diacylglycerol--glycerol-3-phosphate 3-phosphatidyltransferase synthesizes phosphatidylglycerophosphate (PGP). Sixth, phosphatidylglycerophosphatase and protein-tyrosine phosphatase dephosphorylates PGP to form phosphatidylglycerol (PG). Last, cardiolipin synthase catalyzes the synthesis of cardiolipin by transferring a phosphatidyl group from a second CDP-diacylglycerol to PG. It requires a divalent metal cation cofactor.

Reactions among these elements
1. Dihydroxyacetone phosphate + NADH => Glycerol 3-phosphate + NAD; enzyme: Glycerol-3-phosphate dehydrogenase [NAD(+)], cytoplasmic (Gpd1)
2. CDP-DG(14:0/18:1(9Z)) + Glycerol 3-phosphate => PGP(14:0/18:1(9Z)) + Cytidine monophosphate; enzyme: CDP-diacylglycerol--glycerol-3-phosphate 3-phosphatidyltransferase, mitochondrial
3. Tetradecanoyl-CoA  + Glycerol 3-phosphate => Coenzyme A + LysoPA(14:0/0:0); enzyme: Glycerol-3-phosphate acyltransferase (Gpam), glycerol-3-phosphate acyltransferase
4. LysoPA(14:0/0:0) + Oleoyl-CoA => Coenzyme A + PA(14:0/18:1(9Z)); enzyme: 1-Acyl-sn-glycerol-3-phosphate acyltransferase epsilon

Proteins
Glycerol-3-phosphate dehydrogenase [NAD(+)], cytoplasmic (Gpd1, P13707); Glycerol-3-phosphate dehydrogenase [NAD(+)], cytoplasmic (Gpd1, Q5DTS5); 1-Acyl-sn-glycerol-3-phosphate acyltransferase epsilon (Agpat5, Q9D1E8); 1-acyl-sn-glycerol-3-phosphate acyltransferase epsilon (Agpat5, Q8CGN6); Phosphatidate cytidylyltransferase 2 (Cds2, Q99L43); Phosphatidate cytidylyltransferase 2 (Cds2, Q6NSU1); CDP-diacylglycerol--glycerol-3-phosphate 3-phosphatidyltransferase, mitochondrial (Pgs1, Q8BHF7); CDP-diacylglycerol--glycerol-3-phosphate 3-phosphatidyltransferase, mitochondrial (Pgs1, Q8R4R7); Phosphatidylglycerophosphatase and protein-tyrosine phosphatase 1 (Ptpmt1, Q66GT5); Phosphatidylglycerophosphatase and protein-tyrosine phosphatase 1 (Ptpmt1, Q9D622); Glycerol-3-phosphate acyltransferase; Cardiolipin synthase

Genes in the diagram
Gpam, Crls1

Metabolites
CDP-DG(14:0/18:1(9Z)); Coenzyme A; Cytidine monophosphate; Cytidine triphosphate; Dihydroxyacetone phosphate; Glycerol 3-phosphate; Hydrogen Ion; LysoPA(14:0/0:0); NAD; NADH; Oleoyl-CoA; PA(14:0/18:1(9Z)); PG(16:0/16:0); PGP(14:0/18:1(9Z)); Phosphate; Pyrophosphate; Tetradecanoyl-CoA ; Water

References
PMID 3027100, PMID 3755721, PMID 3015943, PMID 1721057, PMID 16682971, PMID 16141072